AGORA2 Bacillus cereus IS075: Flavonoid, isoflavonoid, and polyphenol metabolism
Organism: Bacillus cereus IS075
38 reactions and 25 genes.

1. S-Adenosyl-L-methionine:Anhalonidine O-methyltransferase (AHDNMT)
   Anhalonidine + S-Adenosyl-L-methionine ⇌ S-Adenosyl-L-homocysteine + Anhalonine + H+  (cytosol)
   Genes: IAU_RS10050 or WP_000428846.1

2. S-adenosyl-L-methionine:aklanonate O-methyltransferase (AKMT)
   Aklanonic acid + S-Adenosyl-L-methionine ⇌ S-Adenosyl-L-homocysteine + Aklanonic acid methyl ester  (cytosol)
   Genes: IAU_RS10050 or WP_000428846.1

3. S-Adenosyl-L-methionine:zymosterol C-methyltransferase (AMZMT)
   S-Adenosyl-L-methionine + zymosterol ⇌ S-Adenosyl-L-homocysteine + Fecosterol + H+  (cytosol)
   Genes: WP_000679600.1 or IAU_RS05300

4. S-Adenosyl-L-methionine: Cycloartenol Methyltransferase (CARTNLMT)
   S-Adenosyl-L-methionine + Cycloartenol ⇌ 24-Methylenecycloartanol + S-Adenosyl-L-homocysteine + H+  (cytosol)
   Genes: WP_000679600.1 or IAU_RS05300

5. S-Adenosyl-L-methionine:D-cathine N-methyltransferase (CTHNMT)
   S-Adenosyl-L-methionine + Cathine ⇌ S-Adenosyl-L-homocysteine + H+ + (+)-Pseudoephedrine  (cytosol)
   Genes: IAU_RS10050 or WP_000428846.1

6. S-adenosyl-L-methionine:4-demethylpremithramycinone O-methyltransferase (DMPTCNMT)
   4-Demethylpremithramycinone + S-Adenosyl-L-methionine ⇌ S-Adenosyl-L-homocysteine + H+ + Premithramycinone  (cytosol)
   Genes: IAU_RS10050 or WP_000428846.1

7. S-adenosyl-L-methionine:demethylspheroidene O-methyltransferase (DMSDMT)
   S-Adenosyl-L-methionine + Hydroxyspirilloxanthin ⇌ S-Adenosyl-L-homocysteine + H+ + Spirilloxanthin  (cytosol)
   Genes: WP_000428846.1 or IAU_RS10050

8. S-adenosyl-L-methionine:demethylspheroidene O-methyltransferase (DMSDNMT)
   3,4-Dehydrorhodopin + S-Adenosyl-L-methionine ⇌ S-Adenosyl-L-homocysteine + Anhydrorhodovibrin + H+  (cytosol)
   Genes: IAU_RS10050 or WP_000428846.1

9. S-adenosyl-L-methionine:demethylspheroidene O-methyltransferase (DMSPDMT)
   S-Adenosyl-L-methionine + Demethylspheroidene ⇌ S-Adenosyl-L-homocysteine + H+ + Spheroidene  (cytosol)
   Genes: IAU_RS10050 or WP_000428846.1

10. S-adenosyl-L-methionine:demethylspheroidene O-methyltransferase (DMSPDNMT)
   3,4-Dihydrorhodovibrin + S-Adenosyl-L-methionine ⇌ S-Adenosyl-L-homocysteine + H+ + 3,4,3,4-Tetrahydrospirilloxanthin  (cytosol)
   Genes: IAU_RS10050 or WP_000428846.1

11. S-adenosyl-L-methionine:demethylspheroidene O-methyltransferase (DMTHSMT)
   S-Adenosyl-L-methionine + Rhodopin ⇌ 3,4-Dihydroanhydrorhodovibrin + S-Adenosyl-L-homocysteine + H+  (cytosol)
   Genes: WP_000428846.1 or IAU_RS10050

12. S-Adenosyl-L-methionine: Floramultine O-methyltransferase (FMLTNMT)
   S-Adenosyl-L-methionine + Floramultine ⇌ S-Adenosyl-L-homocysteine + H+ + Kreysigine  (cytosol)
   Genes: IAU_RS10050 or WP_000428846.1

13. S-Adenosyl-L-methionine: 2-Hexaprenyl-6-methoxy-1,4-benzoquinone methyltransferase (HMBQMT)
   2-Hexaprenyl-6-methoxy-1,4-benzoquinone + S-Adenosyl-L-methionine ⇌ 2-Hexaprenyl-3-methyl-6-methoxy-1,4-benzoquinone + S-Adenosyl-L-homocysteine + H+  (cytosol)
   Genes: IAU_RS10050 or WP_000428846.1

14. S-Adenosyl-L-methionine: 2-Hexaprenyl-6-hydroxyphenol methyltransferase (HPHPMT)
   2-Hexaprenyl-6-hydroxyphenol + S-Adenosyl-L-methionine ⇌ 2-Hexaprenyl-6-methoxyphenol + S-Adenosyl-L-homocysteine + H+  (cytosol)
   Genes: IAU_RS10050 or WP_000428846.1

15. S-Adenosyl-L-methionine:Isoandrocymbine O-methyltransferase (IACBNMT)
   S-Adenosyl-L-methionine + Isoandrocymbine ⇌ S-Adenosyl-L-homocysteine + H+ + O-Methylandrocymbine  (cytosol)
   Genes: IAU_RS10050 or WP_000428846.1

16. S-adenosyl-L-methionine:juvenile hormone III acid O-methyltransferase (JHIIIMT)
   S-Adenosyl-L-methionine + Juvenile hormone III acid ⇌ S-Adenosyl-L-homocysteine + Juvenile hormone III  (cytosol)
   Genes: WP_000428846.1 or IAU_RS10050

17. S-adenosyl-L-methionine:2-methyl-6-phytyl-1,4-benzoquinol C3-methyltransferase (MBQMT)
   2-Methyl-6-phytylquinol + S-Adenosyl-L-methionine ⇌ 2,3-Dimethyl-5-phytylquinol + S-Adenosyl-L-homocysteine + H+  (cytosol)
   Genes: WP_000428846.1 or IAU_RS10050

18. S-adenosyl-L-methionine:16-methoxy-2,3-dihydro-3-hydroxytabersonine N-methyltransferase (MDHHTMT)
   16-Methoxy-2,3-dihydro-3-hydroxytabersonine + S-Adenosyl-L-methionine ⇌ S-Adenosyl-L-homocysteine + Deacetoxyvindoline + H+  (cytosol)
   Genes: IAU_RS08405 or WP_000853115.1

19. S-Adenosyl-L-methionine:norephedrine N-methyltransferase (NEDNMT)
   S-Adenosyl-L-methionine + Norephedrine ⇌ S-Adenosyl-L-homocysteine + Ephedrine + H+  (cytosol)
   Genes: WP_000428846.1 or IAU_RS10050

20. S-adenosyl-L-methionine:nogalonic-acid O-methyltransferase (NGNTMT)
   S-Adenosyl-L-methionine + Nogalonic acid ⇌ S-Adenosyl-L-homocysteine + Nogalonic acid methyl ester  (cytosol)
   Genes: IAU_RS10050 or WP_000428846.1

21. S-Adenosyl-L-methionine:5,7,4-trihydroxyflavone 4-O-methyltransferase (SMTHFMT)
   S-Adenosyl-L-methionine + Apigenin ⇌ Acacetin + S-Adenosyl-L-homocysteine + H+  (cytosol)
   Genes: IAU_RS25430 or IAU_RS20010

22. 2,7-dihydroxy-4-methoxyisoflavanone hydro-lyase (DHMISHL)
   2,7-Dihydroxy-4-methoxyisoflavanone ⇌ Formononetin + H2O  (cytosol)
   Genes: WP_000811326.1

23. Deoxylimonate A-ring-lactonohydrolase (DOLH)
   Deoxylimonate + H2O ⇌ Deoxylimononic acid D-ring-lactone + H+  (cytosol)
   Genes: IAU_RS16165 or IAU_RS07125

24. Gamma-Coniceine reductase (GCNCNR)
   gamma-Coniceine + NADPH ⇌ Coniine + NADP+  (cytosol)
   Genes: WP_000259550.1

25. hydroxycinnamoyl-CoA:anthocyanidin 3,5-diglucoside 5-O-glucoside-6-O-hydroxycinnamoyltransferase (HCCOAHCLT)
   Caffeoyl-CoA + Pelargonidin 3,5-di-beta-D-glucoside ⇌ CoA + H+ + Pelargonidin 3-glucoside 5-caffeoylglucoside  (cytosol)
   Genes: IAU_RS29060

26. hydroxycinnamoyl-CoA:anthocyanidin 3,5-diglucoside 5-O-glucoside-6-O-hydroxycinnamoyltransferase (HCCOAHCMLT)
   Caffeoyl-CoA + Delphinidin 3,5-diglucoside ⇌ CoA + Delphinidin 3-glucoside 5-caffoyl-glucoside + H+  (cytosol)
   Genes: IAU_RS29060

27. hydroxycinnamoyl-CoA:anthocyanidin 3,5-diglucoside 5-O-glucoside-6-O-hydroxycinnamoyltransferase (HCCOAHCT)
   4-coumaroyl-CoA(4-) + Pelargonidin 3,5-di-beta-D-glucoside ⇌ Pelargonidin 3-O-beta-D-glucoside 5-O-(6-coumaroyl-beta-D-glucoside) + CoA  (cytosol)
   Genes: IAU_RS29060

28. hydroxycinnamoyl-CoA:anthocyanidin 3,5-diglucoside 5-O-glucoside-6-O-hydroxycinnamoyltransferase (HCLCOAHCT)
   4-coumaroyl-CoA(4-) + Delphinidin 3,5-diglucoside ⇌ Delphinidin 3-O-beta-D-glucoside 5-O-(6-coumaroyl-beta-D-glucoside) + CoA  (cytosol)
   Genes: IAU_RS29060

29. hydroxycinnamoyl-CoA:anthocyanidin 3,5-diglucoside 5-O-glucoside-6-O-hydroxycinnamoyltransferase (HCMLCOAHCLT)
   Caffeoyl-CoA + Cyanin ⇌ Cyanidin 3-glucoside 5-caffeoylglucoside + CoA + H+  (cytosol)
   Genes: IAU_RS29060

30. hydroxycinnamoyl-CoA:anthocyanidin 3,5-diglucoside 5-O-glucoside-6-O-hydroxycinnamoyltransferase (HCMLCOAHCT)
   4-coumaroyl-CoA(4-) + Cyanin ⇌ Cyanidin 3-O-beta-D-glucoside 5-O-(6-coumaroyl-beta-D-glucoside) + CoA  (cytosol)
   Genes: IAU_RS29060

31. 2-hydroxy-2,3-dihydrogenistein hydro-lyase (genistein-forming) (HDHGHL)
   2-Hydroxy-2,3-dihydrogenistein ⇌ Genistein + H2O  (cytosol)
   Genes: WP_000811326.1

32. Kievitone-hydrate hydro-lyase (KVTNHHL)
   Kievitone hydrate ⇌ H2O + Kievitone  (cytosol)
   Genes: IAU_RS20995

33. (R)-mandelate:NAD+ 2-oxidoreductase (MNDLTOR)
   NAD+ + (R)-Mandelate ⇌ Benzoylformate + H+ + NADH  (cytosol)
   Genes: WP_001290627.1 or IAU_RS04355 or WP_000414848.1 or IAU_RS22015

34. (R)-(+)-Citronellal:NAD+ Oxidoreductase (RCTRNLOR)
   H2O + NAD+ + (R)-(+)-Citronellal ⇌ Citronellate + 2 H+ + NADH  (cytosol)
   Genes: WP_001290627.1 or IAU_RS04355 or IAU_RS22015 or WP_000414848.1

35. (S)-(-)-Citronellal:NAD+ Oxidoreductase (SCTRNLOR)
   H2O + NAD+ + (S)-3,7-Dimethyloct-6-enal ⇌ Citronellate + 2 H+ + NADH  (cytosol)
   Genes: WP_001290627.1 or IAU_RS04355 or WP_000414848.1 or IAU_RS22015

36. 2,7,4-trihydroxyisoflavanone hydro-lyase (daidzein-forming) (THIFHL)
   2,7,4-Trihydroxyisoflavanone ⇌ Daidzein + H2O  (cytosol)
   Genes: WP_000811326.1

37. violaxanthin-neoxanthin isomerase (epoxide-opening) (VXNTHNNI)
   Violaxanthin ⇌ Neoxanthin  (cytosol)
   Genes: WP_000721035.1 or WP_000797122.1 or WP_001998138.1 or WP_001166461.1 or WP_000957215.1 or WP_000208290.1 or IAU_RS04100

38. violaxanthin-neoxanthin isomerase (epoxide-opening) (VXTHNNXI)
   9-cis-Neoxanthin ⇌ 9-cis-Violaxanthin  (cytosol)
   Genes: WP_001166461.1 or WP_001998138.1 or WP_000797122.1 or WP_000721035.1 or WP_000208290.1 or IAU_RS04100 or WP_000957215.1